A KEGG organism pathway
Organism: Corynebacterium liangguodongii (Prokaryotes > Bacteria > Actinomycetota > Corynebacterium)
Derived from the reference map by orthology, which does not show that the pathway is active here.

Reaction sequence 1:
1. Pyruvate => (S)-2-Acetolactate. (S)-2-Acetolactate + CO2 <=> 2 Pyruvate (R00226, EC 2.2.1.6). Catalysed by acetolactate synthase I/II/III large subunit: C3E79_04735; acetolactate synthase I/III small subunit: C3E79_04740.
2. (S)-2-Acetolactate <=> 3-Hydroxy-3-methyl-2-oxobutanoic acid (R05071, EC 1.1.1.86). Catalysed by ketol-acid reductoisomerase: C3E79_04745.
3. 3-Hydroxy-3-methyl-2-oxobutanoic acid => (R)-2,3-Dihydroxy-3-methylbutanoate. (R)-2,3-Dihydroxy-3-methylbutanoate + NADP+ <=> 3-Hydroxy-3-methyl-2-oxobutanoic acid + NADPH + H+ (R04440, EC 1.1.1.86). Catalysed by ketol-acid reductoisomerase: C3E79_04745.
- Alternative to steps 2-3: (S)-2-Acetolactate => (R)-2,3-Dihydroxy-3-methylbutanoate. (R)-2,3-Dihydroxy-3-methylbutanoate + NADP+ <=> (S)-2-Acetolactate + NADPH + H+ (R04439, EC 1.1.1.86). Catalysed by ketol-acid reductoisomerase: C3E79_04745.
4. (R)-2,3-Dihydroxy-3-methylbutanoate => 3-Methyl-2-oxobutanoic acid. (R)-2,3-Dihydroxy-3-methylbutanoate <=> 3-Methyl-2-oxobutanoic acid + H2O (R04441, EC 4.2.1.9). Catalysed by dihydroxy-acid dehydratase: C3E79_04720.
5. 3-Methyl-2-oxobutanoic acid <=> L-Valine. L-Valine + 2-Oxoglutarate <=> 3-Methyl-2-oxobutanoic acid + L-Glutamate (R01214, EC 2.6.1.42). Catalysed by branched-chain amino acid aminotransferase: C3E79_07715.
6. New starting compound: 2-Oxobutanoate => (S)-2-Aceto-2-hydroxybutanoate. Pyruvate + 2-Oxobutanoate <=> (S)-2-Aceto-2-hydroxybutanoate + CO2 (R08648, EC 2.2.1.6). Catalysed by acetolactate synthase I/II/III large subunit: C3E79_04735; acetolactate synthase I/III small subunit: C3E79_04740.
7. (S)-2-Aceto-2-hydroxybutanoate <=> (R)-3-Hydroxy-3-methyl-2-oxopentanoate (R05069, EC 1.1.1.86). Catalysed by ketol-acid reductoisomerase: C3E79_04745.
8. (R)-3-Hydroxy-3-methyl-2-oxopentanoate => (R)-2,3-Dihydroxy-3-methylpentanoate. (R)-2,3-Dihydroxy-3-methylpentanoate + NADP+ <=> (R)-3-Hydroxy-3-methyl-2-oxopentanoate + NADPH + H+ (R05068, EC 1.1.1.86). Catalysed by ketol-acid reductoisomerase: C3E79_04745.
9. (R)-2,3-Dihydroxy-3-methylpentanoate => (S)-3-Methyl-2-oxopentanoic acid. (R)-2,3-Dihydroxy-3-methylpentanoate <=> (S)-3-Methyl-2-oxopentanoic acid + H2O (R05070, EC 4.2.1.9). Catalysed by dihydroxy-acid dehydratase: C3E79_04720.
10. (S)-3-Methyl-2-oxopentanoic acid <=> L-Isoleucine. L-Isoleucine + 2-Oxoglutarate <=> (S)-3-Methyl-2-oxopentanoic acid + L-Glutamate (R02199, EC 2.6.1.42). Catalysed by branched-chain amino acid aminotransferase: C3E79_07715.

Reaction sequence 2:
1. L-Aspartate => 4-Phospho-L-aspartate. ATP + L-Aspartate <=> ADP + 4-Phospho-L-aspartate (R00480, EC 2.7.2.4). Catalysed by aspartate kinase: C3E79_00810.
2. 4-Phospho-L-aspartate => L-Aspartate 4-semialdehyde. L-Aspartate 4-semialdehyde + Orthophosphate + NADP+ <=> 4-Phospho-L-aspartate + NADPH + H+ (R02291, EC 1.2.1.11). Catalysed by aspartate-semialdehyde dehydrogenase: C3E79_00815.
3. L-Aspartate 4-semialdehyde => (2S,4S)-4-Hydroxy-2,3,4,5-tetrahydrodipicolinate. L-Aspartate 4-semialdehyde + Pyruvate <=> (2S,4S)-4-Hydroxy-2,3,4,5-tetrahydrodipicolinate + H2O (R10147, EC 4.3.3.7). Catalysed by 4-hydroxy-tetrahydrodipicolinate synthase: dapA (C3E79_06725).
4. (2S,4S)-4-Hydroxy-2,3,4,5-tetrahydrodipicolinate => 2,3,4,5-Tetrahydrodipicolinate. 2,3,4,5-Tetrahydrodipicolinate + NAD+ + H2O <=> (2S,4S)-4-Hydroxy-2,3,4,5-tetrahydrodipicolinate + NADH + H+ (R04198, EC 1.17.1.8). Catalysed by 4-hydroxy-tetrahydrodipicolinate reductase: C3E79_06735. Alternatively: 2,3,4,5-Tetrahydrodipicolinate + NADP+ + H2O <=> (2S,4S)-4-Hydroxy-2,3,4,5-tetrahydrodipicolinate + NADPH + H+ (R04199, EC 1.17.1.8). Catalysed by 4-hydroxy-tetrahydrodipicolinate reductase: C3E79_06735.
5. 2,3,4,5-Tetrahydrodipicolinate => N-Succinyl-2-L-amino-6-oxoheptanedioate. Succinyl-CoA + 2,3,4,5-Tetrahydrodipicolinate + H2O <=> CoA + N-Succinyl-2-L-amino-6-oxoheptanedioate (R04365, EC 2.3.1.117). Catalysed by 2,3,4,5-tetrahydropyridine-2,6-dicarboxylate N-succinyltransferase: dapD (C3E79_04195), C3E79_04215.
6. N-Succinyl-2-L-amino-6-oxoheptanedioate => N-Succinyl-LL-2,6-diaminoheptanedioate. N-Succinyl-LL-2,6-diaminoheptanedioate + 2-Oxoglutarate <=> N-Succinyl-2-L-amino-6-oxoheptanedioate + L-Glutamate (R04475, EC 2.6.1.17). Catalysed by acetylornithine/N-succinyldiaminopimelate aminotransferase: C3E79_05220.
7. N-Succinyl-LL-2,6-diaminoheptanedioate => LL-2,6-Diaminoheptanedioate. N-Succinyl-LL-2,6-diaminoheptanedioate + H2O <=> Succinate + LL-2,6-Diaminoheptanedioate (R02734, EC 3.5.1.18). Catalysed by succinyl-diaminopimelate desuccinylase: C3E79_04220.
8. LL-2,6-Diaminoheptanedioate <=> meso-2,6-Diaminoheptanedioate (R02735, EC 5.1.1.7). Catalysed by diaminopimelate epimerase: C3E79_06530.
9. meso-2,6-Diaminoheptanedioate => L-Lysine. meso-2,6-Diaminoheptanedioate <=> L-Lysine + CO2 (R00451, EC 4.1.1.20). Catalysed by diaminopimelate decarboxylase: lysA (C3E79_04430), C3E79_04865.

Reaction sequence 3 (genes listed for only part of it):
1. L-Aspartate => 4-Phospho-L-aspartate. Reaction R00480 (C3E79_00810), as in step 1 of reaction sequence 2.
2. 4-Phospho-L-aspartate => L-Aspartate 4-semialdehyde. Reaction R02291 (C3E79_00815), as in step 2 of reaction sequence 2.
3. L-Aspartate 4-semialdehyde => L-Homoserine. L-Homoserine + NAD+ <=> L-Aspartate 4-semialdehyde + NADH + H+ (R01773, EC 1.1.1.3). Catalysed by homoserine dehydrogenase: C3E79_04435. Alternatively: L-Homoserine + NADP+ <=> L-Aspartate 4-semialdehyde + NADPH + H+ (R01775, EC 1.1.1.3). Catalysed by homoserine dehydrogenase: C3E79_04435.
4. L-Homoserine => O-Succinyl-L-homoserine. Succinyl-CoA + L-Homoserine <=> CoA + O-Succinyl-L-homoserine (R01777, EC 2.3.1.46). Catalysed by homoserine O-acetyltransferase/O-succinyltransferase: C3E79_02340.
5. O-Succinyl-L-homoserine => L-Cystathionine. O-Succinyl-L-homoserine + L-Cysteine <=> L-Cystathionine + Succinate (R03260, EC 2.5.1.48). Catalysed by cystathionine gamma-synthase: C3E79_08665.
6. From the product of step 3: L-Homoserine => O-Phospho-L-homoserine. ATP + L-Homoserine <=> ADP + O-Phospho-L-homoserine (R01771, EC 2.7.1.39). Catalysed by homoserine kinase: C3E79_04440.
7. O-Phospho-L-homoserine => L-Cystathionine. Reaction R13363. No gene is listed for this step.
8. L-Cystathionine => L-Homocysteine. L-Cystathionine + H2O <=> L-Homocysteine + Ammonia + Pyruvate (R01286, EC 4.4.1.13). Catalysed by cysteine-S-conjugate beta-lyase: C3E79_08280.
9. L-Homocysteine => L-Methionine. 5-Methyltetrahydropteroyltri-L-glutamate + L-Homocysteine <=> Tetrahydropteroyltri-L-glutamate + L-Methionine (R04405, EC 2.1.1.14). Catalysed by 5-methyltetrahydropteroyltriglutamate--homocysteine methyltransferase: C3E79_00175.

Reaction sequence 4:
1. 5-Phospho-alpha-D-ribose 1-diphosphate => 1-(5-Phospho-D-ribosyl)-ATP. 1-(5-Phospho-D-ribosyl)-ATP + Diphosphate <=> ATP + 5-Phospho-alpha-D-ribose 1-diphosphate (R01071, EC 2.4.2.17). Catalysed by ATP phosphoribosyltransferase: C3E79_05595.
2. 1-(5-Phospho-D-ribosyl)-ATP => Phosphoribosyl-AMP. 1-(5-Phospho-D-ribosyl)-ATP + H2O <=> Phosphoribosyl-AMP + Diphosphate (R04035, EC 3.6.1.31). Catalysed by phosphoribosyl-ATP pyrophosphohydrolase: C3E79_05600.
3. Phosphoribosyl-AMP => 5-(5-Phospho-D-ribosylaminoformimino)-1-(5-phosphoribosyl)-imidazole-4-carboxamide. Phosphoribosyl-AMP + H2O <=> 5-(5-Phospho-D-ribosylaminoformimino)-1-(5-phosphoribosyl)-imidazole-4-carboxamide (R04037, EC 3.5.4.19). Catalysed by phosphoribosyl-AMP cyclohydrolase: C3E79_07305.
4. 5-(5-Phospho-D-ribosylaminoformimino)-1-(5-phosphoribosyl)-imidazole-4-carboxamide <=> N-(5'-Phospho-D-1'-ribulosylformimino)-5-amino-1-(5''-phospho-D-ribosyl)-4-imidazolecarboxamide (R04640, EC 5.3.1.16). Catalysed by phosphoribosyl isomerase A: C3E79_07320.
5. N-(5'-Phospho-D-1'-ribulosylformimino)-5-amino-1-(5''-phospho-D-ribosyl)-4-imidazolecarboxamide => D-erythro-1-(Imidazol-4-yl)glycerol 3-phosphate. N-(5'-Phospho-D-1'-ribulosylformimino)-5-amino-1-(5''-phospho-D-ribosyl)-4-imidazolecarboxamide + L-Glutamine <=> D-erythro-1-(Imidazol-4-yl)glycerol 3-phosphate + 1-(5'-Phosphoribosyl)-5-amino-4-imidazolecarboxamide + L-Glutamate (R04558, EC 4.3.2.10). Catalysed by imidazole glycerol-phosphate synthase subunit HisF: C3E79_07310; imidazole glycerol-phosphate synthase subunit HisH: C3E79_07330.
6. D-erythro-1-(Imidazol-4-yl)glycerol 3-phosphate => 3-(Imidazol-4-yl)-2-oxopropyl phosphate. D-erythro-1-(Imidazol-4-yl)glycerol 3-phosphate <=> 3-(Imidazol-4-yl)-2-oxopropyl phosphate + H2O (R03457, EC 4.2.1.19). Catalysed by imidazoleglycerol-phosphate dehydratase: C3E79_07340.
7. 3-(Imidazol-4-yl)-2-oxopropyl phosphate => L-Histidinol phosphate. L-Histidinol phosphate + 2-Oxoglutarate <=> 3-(Imidazol-4-yl)-2-oxopropyl phosphate + L-Glutamate (R03243, EC 2.6.1.9). Catalysed by histidinol-phosphate aminotransferase: hisC (C3E79_00590), C3E79_07345.
8. L-Histidinol phosphate => L-Histidinol. L-Histidinol phosphate + H2O <=> L-Histidinol + Orthophosphate (R03013, EC 3.1.3.15). Catalysed by histidinol-phosphatase: hisN (C3E79_03045).
9. L-Histidinol => L-Histidinal. L-Histidinol + NAD+ <=> L-Histidinal + NADH + H+ (R03012, EC 1.1.1.23). Catalysed by histidinol dehydrogenase: hisD (C3E79_07350).
10. L-Histidinal => L-Histidine. L-Histidinal + H2O + NAD+ <=> L-Histidine + NADH + H+ (R01163, EC 1.1.1.23). Catalysed by histidinol dehydrogenase: hisD.

Reaction sequence 5:
1. Chorismate => Anthranilate. Chorismate + Ammonia <=> Anthranilate + Pyruvate + H2O (R00985, EC 4.1.3.27). Catalysed by anthranilate synthase component I: C3E79_11065; anthranilate synthase component II: C3E79_11070. Alternatively: Chorismate + L-Glutamine <=> Anthranilate + Pyruvate + L-Glutamate (R00986, EC 4.1.3.27). Catalysed by anthranilate synthase component I: C3E79_11065; anthranilate synthase component II: C3E79_11070.
2. Anthranilate => N-(5-Phospho-D-ribosyl)anthranilate. N-(5-Phospho-D-ribosyl)anthranilate + Diphosphate <=> Anthranilate + 5-Phospho-alpha-D-ribose 1-diphosphate (R01073, EC 2.4.2.18). Catalysed by anthranilate phosphoribosyltransferase: trpD (C3E79_11075).
3. N-(5-Phospho-D-ribosyl)anthranilate <=> 1-(2-Carboxyphenylamino)-1-deoxy-D-ribulose 5-phosphate (R03509, EC 5.3.1.24). Catalysed by indole-3-glycerol phosphate synthase / phosphoribosylanthranilate isomerase: C3E79_11080; phosphoribosyl isomerase A: C3E79_07320.
4. 1-(2-Carboxyphenylamino)-1-deoxy-D-ribulose 5-phosphate => Indoleglycerol phosphate. 1-(2-Carboxyphenylamino)-1-deoxy-D-ribulose 5-phosphate <=> Indoleglycerol phosphate + CO2 + H2O (R03508, EC 4.1.1.48). Catalysed by indole-3-glycerol phosphate synthase: C3E79_07285; indole-3-glycerol phosphate synthase / phosphoribosylanthranilate isomerase: C3E79_11080.
5. Indoleglycerol phosphate => L-Tryptophan. L-Serine + Indoleglycerol phosphate <=> L-Tryptophan + D-Glyceraldehyde 3-phosphate + H2O (R02722, EC 4.2.1.20). Catalysed by tryptophan synthase alpha chain: C3E79_11090; tryptophan synthase beta chain: trpB (C3E79_11085).

Reaction sequence 6:
1. Glycerone phosphate <=> D-Glyceraldehyde 3-phosphate. D-Glyceraldehyde 3-phosphate <=> Glycerone phosphate (R01015, EC 5.3.1.1). Catalysed by triosephosphate isomerase (TIM): C3E79_05830.
2. D-Glyceraldehyde 3-phosphate <=> 3-Phospho-D-glyceroyl phosphate. D-Glyceraldehyde 3-phosphate + Orthophosphate + NAD+ <=> 3-Phospho-D-glyceroyl phosphate + NADH + H+ (R01061, EC 1.2.1.12). Catalysed by glyceraldehyde 3-phosphate dehydrogenase (phosphorylating): C3E79_03685, gap (C3E79_05840).
3. 3-Phospho-D-glyceroyl phosphate <=> 3-Phospho-D-glycerate. ATP + 3-Phospho-D-glycerate <=> ADP + 3-Phospho-D-glyceroyl phosphate (R01512, EC 2.7.2.3). Catalysed by phosphoglycerate kinase: pgk (C3E79_05835).
4. 3-Phospho-D-glycerate <=> 2-Phospho-D-glycerate. 2-Phospho-D-glycerate <=> 3-Phospho-D-glycerate (R01518, EC 5.4.2.11). Catalysed by 2,3-bisphosphoglycerate-dependent phosphoglycerate mutase: gpmA (C3E79_01240).
5. 2-Phospho-D-glycerate <=> Phosphoenolpyruvate. 2-Phospho-D-glycerate <=> Phosphoenolpyruvate + H2O (R00658, EC 4.2.1.11). Catalysed by enolase 1/2/3: C3E79_08065.
6. Phosphoenolpyruvate => Pyruvate. ATP + Pyruvate <=> ADP + Phosphoenolpyruvate (R00200, EC 2.7.1.40). Catalysed by pyruvate kinase: pyk (C3E79_07275).

Reaction sequence 7:
1. L-Glutamate => N-Acetyl-L-glutamate. Acetyl-CoA + L-Glutamate <=> CoA + N-Acetyl-L-glutamate (R00259, EC 2.3.1.1). Catalysed by glutamate N-acetyltransferase / amino-acid N-acetyltransferase: C3E79_05210; N-acetylglutamate synthase: C3E79_09600.
2. N-Acetyl-L-glutamate => N-Acetyl-L-glutamate 5-phosphate. ATP + N-Acetyl-L-glutamate <=> ADP + N-Acetyl-L-glutamate 5-phosphate (R02649, EC 2.7.2.8). Catalysed by acetylglutamate kinase: argB (C3E79_05215).
3. N-Acetyl-L-glutamate 5-phosphate => N-Acetyl-L-glutamate 5-semialdehyde. N-Acetyl-L-glutamate 5-semialdehyde + Orthophosphate + NADP+ <=> N-Acetyl-L-glutamate 5-phosphate + NADPH + H+ (R03443, EC 1.2.1.38). Catalysed by N-acetyl-gamma-glutamyl-phosphate reductase: C3E79_05205.
4. N-Acetyl-L-glutamate 5-semialdehyde => N-Acetylornithine. N-Acetylornithine + 2-Oxoglutarate <=> N-Acetyl-L-glutamate 5-semialdehyde + L-Glutamate (R02283, EC 2.6.1.11). Catalysed by acetylornithine/N-succinyldiaminopimelate aminotransferase: C3E79_05220.
5. N-Acetylornithine => L-Ornithine. N-Acetylornithine + L-Glutamate <=> L-Ornithine + N-Acetyl-L-glutamate (R02282, EC 2.3.1.35). Catalysed by glutamate N-acetyltransferase / amino-acid N-acetyltransferase: C3E79_05210.

Reaction sequence 8:
1. D-Fructose 6-phosphate + D-Glyceraldehyde 3-phosphate <=> D-Erythrose 4-phosphate + D-Xylulose 5-phosphate (R01067, EC 2.2.1.1). Catalysed by transketolase: C3E79_05800.
2. D-Erythrose 4-phosphate + D-Fructose 6-phosphate <=> Sedoheptulose 7-phosphate + D-Glyceraldehyde 3-phosphate. Sedoheptulose 7-phosphate + D-Glyceraldehyde 3-phosphate <=> D-Erythrose 4-phosphate + D-Fructose 6-phosphate (R08575, EC 2.2.1.2). Catalysed by transaldolase: tal (C3E79_05805).
3. Sedoheptulose 7-phosphate + D-Glyceraldehyde 3-phosphate <=> D-Ribose 5-phosphate + D-Xylulose 5-phosphate (R01641, EC 2.2.1.1). Catalysed by transketolase: C3E79_05800.
4. D-Xylulose 5-phosphate <=> D-Ribulose 5-phosphate. D-Ribulose 5-phosphate <=> D-Xylulose 5-phosphate (R01529, EC 5.1.3.1). Catalysed by ribulose-phosphate 3-epimerase: rpe (C3E79_05890).
5. D-Ribulose 5-phosphate <=> D-Ribose 5-phosphate. D-Ribose 5-phosphate <=> D-Ribulose 5-phosphate (R01056, EC 5.3.1.6). Catalysed by ribose 5-phosphate isomerase B: C3E79_08635.

Reaction sequence 9:
1. 3-Phospho-D-glycerate <=> 3-Phosphonooxypyruvate. 3-Phospho-D-glycerate + NAD+ <=> 3-Phosphonooxypyruvate + NADH + H+ (R01513, EC 1.1.1.95). Catalysed by D-3-phosphoglycerate dehydrogenase / 2-oxoglutarate reductase: C3E79_04765.
2. 3-Phosphonooxypyruvate <=> O-Phospho-L-serine. O-Phospho-L-serine + 2-Oxoglutarate <=> 3-Phosphonooxypyruvate + L-Glutamate (R04173, EC 2.6.1.52). Catalysed by phosphoserine aminotransferase: serC (C3E79_03255).
3. O-Phospho-L-serine => L-Serine. O-Phospho-L-serine + H2O <=> L-Serine + Orthophosphate (R00582, EC 3.1.3.3). Catalysed by phosphoserine phosphatase: serB (C3E79_08895).

Reaction sequence 10:
1. Oxaloacetate + Acetyl-CoA => Citrate. Citrate + CoA <=> Acetyl-CoA + H2O + Oxaloacetate (R00351, EC 2.3.3.1, 2.3.3.5). Catalysed by citrate synthase: C3E79_03260; 2-methylcitrate synthase: C3E79_02505.
2. Citrate => Isocitrate. Citrate <=> cis-Aconitate + H2O (R01325, EC 4.2.1.3). Catalysed by aconitate hydratase: acnA (C3E79_05690). Then: Isocitrate <=> cis-Aconitate + H2O (R01900, EC 4.2.1.3). Catalysed by aconitate hydratase: acnA. Alternatively: Citrate <=> Isocitrate (R01324, EC 4.2.1.3). Catalysed by aconitate hydratase: acnA.
3. Isocitrate => 2-Oxoglutarate. Isocitrate + NADP+ <=> Oxalosuccinate + NADPH + H+ (R01899, EC 1.1.1.42). Catalysed by isocitrate dehydrogenase: C3E79_02390. Then: Oxalosuccinate <=> 2-Oxoglutarate + CO2 (R00268, EC 1.1.1.42). Catalysed by isocitrate dehydrogenase: C3E79_02390. Alternatively: Isocitrate + NADP+ <=> 2-Oxoglutarate + CO2 + NADPH + H+ (R00267, EC 1.1.1.42). Catalysed by isocitrate dehydrogenase: C3E79_02390.

Reaction sequence 11:
1. L-Glutamate => L-Glutamyl 5-phosphate. ATP + L-Glutamate <=> ADP + L-Glutamyl 5-phosphate (R00239, EC 2.7.2.11). Catalysed by glutamate 5-kinase: C3E79_08440.
2. L-Glutamyl 5-phosphate => L-Glutamate 5-semialdehyde. L-Glutamate 5-semialdehyde + Orthophosphate + NADP+ <=> L-Glutamyl 5-phosphate + NADPH + H+ (R03313, EC 1.2.1.41). Catalysed by glutamate-5-semialdehyde dehydrogenase: C3E79_08435.
3. L-Glutamate 5-semialdehyde => (S)-1-Pyrroline-5-carboxylate. L-Glutamate 5-semialdehyde <=> (S)-1-Pyrroline-5-carboxylate + H2O (R03314). Non-enzymatic.
4. (S)-1-Pyrroline-5-carboxylate => L-Proline. L-Proline + NADP+ <=> (S)-1-Pyrroline-5-carboxylate + NADPH + H+ (R01251, EC 1.5.1.2). Catalysed by pyrroline-5-carboxylate reductase: proC (C3E79_01270).

Reaction sequence 12:
1. Carbamoyl phosphate + L-Ornithine => L-Citrulline. Carbamoyl phosphate + L-Ornithine <=> Orthophosphate + L-Citrulline (R01398, EC 2.1.3.3). Catalysed by ornithine carbamoyltransferase: argF (C3E79_05225).
2. L-Citrulline + L-Aspartate => N-(L-Arginino)succinate. ATP + L-Citrulline + L-Aspartate <=> AMP + Diphosphate + N-(L-Arginino)succinate (R01954, EC 6.3.4.5). Catalysed by argininosuccinate synthase: C3E79_05235.
3. N-(L-Arginino)succinate => L-Arginine + Fumarate. N-(L-Arginino)succinate <=> Fumarate + L-Arginine (R01086, EC 4.3.2.1). Catalysed by argininosuccinate lyase: argH (C3E79_05240).

Reaction sequence 13:
1. L-Serine => O-Acetyl-L-serine. L-Serine + Acetyl-CoA <=> O-Acetyl-L-serine + CoA (R00586, EC 2.3.1.30). Catalysed by serine O-acetyltransferase: cysE (C3E79_09025).
2. O-Acetyl-L-serine + Hydrogen sulfide => L-Cysteine. O-Acetyl-L-serine + Hydrogen sulfide <=> L-Cysteine + Acetate (R00897, EC 2.5.1.47). Catalysed by cysteine synthase: cysK (C3E79_09020).

Reaction sequence 14 (genes listed for only part of it):
1. Phosphoenolpyruvate + D-Erythrose 4-phosphate => 2-Dehydro-3-deoxy-D-arabino-heptonate 7-phosphate. Phosphoenolpyruvate + D-Erythrose 4-phosphate + H2O <=> 2-Dehydro-3-deoxy-D-arabino-heptonate 7-phosphate + Orthophosphate (R01826, EC 2.5.1.54). Catalysed by 3-deoxy-7-phosphoheptulonate synthase: C3E79_07630.
2. 2-Dehydro-3-deoxy-D-arabino-heptonate 7-phosphate => 3-Dehydroquinate. 2-Dehydro-3-deoxy-D-arabino-heptonate 7-phosphate <=> 3-Dehydroquinate + Orthophosphate (R03083, EC 4.2.3.4). Catalysed by 3-dehydroquinate synthase: C3E79_06070.
3. 3-Dehydroquinate => 3-Dehydroshikimate. 3-Dehydroquinate <=> 3-Dehydroshikimate + H2O (R03084, EC 4.2.1.10). Catalysed by 3-dehydroquinate dehydratase II: aroQ (C3E79_06065).
4. 3-Dehydroshikimate => Shikimate. Reaction R02413. No gene is listed for this step.
5. Shikimate => Shikimate 3-phosphate. ATP + Shikimate <=> ADP + Shikimate 3-phosphate (R02412, EC 2.7.1.71). Catalysed by shikimate kinase: C3E79_06075.
6. Shikimate 3-phosphate => 5-O-(1-Carboxyvinyl)-3-phosphoshikimate. Phosphoenolpyruvate + Shikimate 3-phosphate <=> Orthophosphate + 5-O-(1-Carboxyvinyl)-3-phosphoshikimate (R03460, EC 2.5.1.19). Catalysed by 3-phosphoshikimate 1-carboxyvinyltransferase: aroA (C3E79_02805).
7. 5-O-(1-Carboxyvinyl)-3-phosphoshikimate => Chorismate. 5-O-(1-Carboxyvinyl)-3-phosphoshikimate <=> Chorismate + Orthophosphate (R01714, EC 4.2.3.5). Catalysed by chorismate synthase: C3E79_06080.

Reaction sequence 15:
1. Chorismate <=> Prephenate (R01715, EC 5.4.99.5). Catalysed by chorismate mutase: C3E79_03430.
2. Prephenate => Phenylpyruvate. Prephenate <=> Phenylpyruvate + H2O + CO2 (R01373, EC 4.2.1.51). Catalysed by prephenate dehydratase: C3E79_10575.
3. Phenylpyruvate => L-Phenylalanine. L-Phenylalanine + 2-Oxoglutarate <=> Phenylpyruvate + L-Glutamate (R00694, EC 2.6.1.9). Catalysed by histidinol-phosphate aminotransferase: hisC, C3E79_07345.

Reaction sequence 16:
1. Chorismate => Prephenate. Reaction R01715 (C3E79_03430), as in step 1 of reaction sequence 15.
2. Prephenate => 3-(4-Hydroxyphenyl)pyruvate. Prephenate + NAD+ <=> 3-(4-Hydroxyphenyl)pyruvate + CO2 + NADH + H+ (R01728, EC 1.3.1.12). Catalysed by prephenate dehydrogenase: C3E79_00620.
3. 3-(4-Hydroxyphenyl)pyruvate => L-Tyrosine. L-Tyrosine + 2-Oxoglutarate <=> 3-(4-Hydroxyphenyl)pyruvate + L-Glutamate (R00734, EC 2.6.1.9). Catalysed by histidinol-phosphate aminotransferase: hisC, C3E79_07345.

Reaction sequence 17 (genes listed for only part of it):
1. Pyruvate => (R)-2-Methylmalate. Reaction R07399. No gene is listed for this step.
2. (R)-2-Methylmalate => 2-Methylmaleate. (R)-2-Methylmalate <=> 2-Methylmaleate + H2O (R03896, EC 4.2.1.35). Catalysed by 3-isopropylmalate/(R)-2-methylmalate dehydratase large subunit: leuC (C3E79_04895); 3-isopropylmalate/(R)-2-methylmalate dehydratase small subunit: leuD (C3E79_04900).
3. 2-Methylmaleate => D-erythro-3-Methylmalate. 2-Methylmaleate + H2O <=> D-erythro-3-Methylmalate (R03898, EC 4.2.1.35). Catalysed by 3-isopropylmalate/(R)-2-methylmalate dehydratase large subunit: leuC; 3-isopropylmalate/(R)-2-methylmalate dehydratase small subunit: leuD.
4. D-erythro-3-Methylmalate => 2-Oxobutanoate. 2-Oxobutanoate + CO2 + NADH + H+ <=> D-erythro-3-Methylmalate + NAD+ (R00994, EC 1.1.1.85). Catalysed by 3-isopropylmalate dehydrogenase: C3E79_04780.

Reaction sequence 18 (genes listed for only part of it):
1. D-Ribulose 5-phosphate + Formaldehyde <=> D-arabino-Hex-3-ulose 6-phosphate. Reaction R05338. No gene is listed for this step.
2. D-arabino-Hex-3-ulose 6-phosphate <=> D-Fructose 6-phosphate. Reaction R05339. No gene is listed for this step.
3. D-Fructose 6-phosphate <=> D-Fructose 1,6-bisphosphate. ATP + D-Fructose 6-phosphate <=> ADP + D-Fructose 1,6-bisphosphate (R00756, EC 2.7.1.11). Catalysed by ATP-dependent phosphofructokinase / diphosphate-dependent phosphofructokinase: C3E79_04675.
4. D-Fructose 1,6-bisphosphate <=> D-Glyceraldehyde 3-phosphate. D-Fructose 1,6-bisphosphate <=> Glycerone phosphate + D-Glyceraldehyde 3-phosphate (R01068, EC 4.1.2.13). Catalysed by fructose-bisphosphate aldolase, class II: C3E79_01405, C3E79_09705.

Further reactions:
- L-Threonine => 2-Oxobutanoate. L-Threonine <=> 2-Oxobutanoate + Ammonia (R00996, EC 4.3.1.19). Catalysed by threonine dehydratase: C3E79_07425.
- L-Methionine => S-Adenosyl-L-methionine. Orthophosphate + Diphosphate + S-Adenosyl-L-methionine <=> ATP + L-Methionine + H2O (R00177, EC 2.5.1.6). Catalysed by S-adenosylmethionine synthetase: C3E79_05915.
- O-Phospho-L-homoserine => L-Threonine. O-Phospho-L-homoserine + H2O <=> L-Threonine + Orthophosphate (R01466, EC 4.2.3.1). Catalysed by threonine synthase: C3E79_07825.
- L-Arogenate => L-Phenylalanine. L-Arogenate <=> L-Phenylalanine + H2O + CO2 (R00691, EC 4.2.1.51). Catalysed by prephenate dehydratase: C3E79_10575.
- D-Ribose 5-phosphate => 5-Phospho-alpha-D-ribose 1-diphosphate. ATP + D-Ribose 5-phosphate <=> AMP + 5-Phospho-alpha-D-ribose 1-diphosphate (R01049, EC 2.7.6.1). Catalysed by ribose-phosphate pyrophosphokinase: C3E79_03810.
- Pyruvate => Oxaloacetate. ATP + Pyruvate + HCO3- <=> ADP + Orthophosphate + Oxaloacetate (R00344, EC 6.4.1.1). Catalysed by pyruvate carboxylase: C3E79_02515.
- 3-Methyl-2-oxobutanoic acid => alpha-Isopropylmalate. alpha-Isopropylmalate + CoA <=> Acetyl-CoA + 3-Methyl-2-oxobutanoic acid + H2O (R01213, EC 2.3.3.13). Catalysed by 2-isopropylmalate synthase: leuA (C3E79_00800).
- alpha-Isopropylmalate => (2R,3S)-3-Isopropylmalate. (2R,3S)-3-Isopropylmalate <=> alpha-Isopropylmalate (R10170, EC 4.2.1.33). Catalysed by 3-isopropylmalate/(R)-2-methylmalate dehydratase large subunit: leuC; 3-isopropylmalate/(R)-2-methylmalate dehydratase small subunit: leuD.
- (2R,3S)-3-Isopropylmalate => 4-Methyl-2-oxopentanoate. (2R,3S)-3-Isopropylmalate + NAD+ <=> 4-Methyl-2-oxopentanoate + CO2 + NADH + H+ (R10052, EC 1.1.1.85). Catalysed by 3-isopropylmalate dehydrogenase: C3E79_04780.
- L-Aspartate => L-Asparagine. ATP + L-Aspartate + L-Glutamine + H2O <=> AMP + Diphosphate + L-Asparagine + L-Glutamate (R00578, EC 6.3.5.4). Catalysed by asparagine synthase (glutamine-hydrolysing): asnB (C3E79_07695).
- L-Glutamate => L-Glutamine. ATP + L-Glutamate + Ammonia <=> ADP + Orthophosphate + L-Glutamine (R00253, EC 6.3.1.2). Catalysed by glutamine synthetase: glnA (C3E79_02585), glnA (C3E79_07795), C3E79_07845.
- L-Glutamine => L-Glutamate. 2 L-Glutamate + NADP+ <=> L-Glutamine + 2-Oxoglutarate + NADPH + H+ (R00114, EC 1.4.1.13). Catalysed by glutamate synthase (NADPH) large chain: C3E79_02595; glutamate synthase (NADPH) small chain: gltD (C3E79_02590).
- Glycine <=> L-Serine. 5,10-Methylenetetrahydrofolate + Glycine + H2O <=> Tetrahydrofolate + L-Serine (R00945, EC 2.1.2.1). Catalysed by glycine hydroxymethyltransferase: C3E79_03900.
- L-Serine => Pyruvate. L-Serine <=> Pyruvate + Ammonia (R00220, EC 4.3.1.17, 4.3.1.19). Catalysed by L-serine dehydratase: C3E79_06145; threonine dehydratase: C3E79_07425.
- 2-Oxoglutarate <=> L-Glutamate. L-Alanine + 2-Oxoglutarate <=> Pyruvate + L-Glutamate (R00258, EC 2.6.1.2). Catalysed by alanine-synthesizing transaminase: C3E79_09910.
- (S)-1-Pyrroline-5-carboxylate => L-Proline. L-Proline + NAD+ <=> (S)-1-Pyrroline-5-carboxylate + NADH + H+ (R01248, EC 1.5.1.2). Catalysed by pyrroline-5-carboxylate reductase: proC.
- O-Phospho-L-serine => L-Cysteine. O-Phospho-L-serine + Hydrogen sulfide <=> L-Cysteine + Orthophosphate (R07274, EC 2.5.1.47). Catalysed by cysteine synthase: cysK.
- L-Histidinol => L-Histidine. L-Histidinol + 2 NAD+ + H2O <=> L-Histidine + 2 NADH + 2 H+ (R01158, EC 1.1.1.23). Catalysed by histidinol dehydrogenase: hisD.
- L-Leucine <=> 4-Methyl-2-oxopentanoate. L-Leucine + 2-Oxoglutarate <=> 4-Methyl-2-oxopentanoate + L-Glutamate (R01090, EC 2.6.1.42). Catalysed by branched-chain amino acid aminotransferase: C3E79_07715.

Name of this pathway: Biosynthesis of amino acids - Corynebacterium liangguodongii
KEGG pathway clia01230
Class: Pathway map

This map presents a modular architecture of the biosynthesis pathways of twenty amino acids, which may be viewed as consisting of the core part and its extensions. The core part is the KEGG module for conversion of three-carbon compounds from glyceraldehyde-3P to pyruvate, together with the pathways around serine and glycine. This KEGG module is the most conserved one in the KEGG MODULE database and is found in almost all the completely sequenced genomes. The extensions are the pathways containing the reaction modules RM001, RM033, RM032, and RM002 for biosynthesis of branched-chain amino acids (left) and basic amino acids (bottom), and the pathways for biosynthesis of histidine and aromatic amino acids (top right). It is interesting to note that the so-called essential amino acids that cannot be synthesized in human and other organisms generally appear in these extensions. Furthermore, the bottom extension of basic amino acids appears to be most divergent containing multiple pathways for lysine biosynthesis and multiple gene sets for arginine biosynthesis.

Modules complete in this genome:
- Valine/isoleucine biosynthesis, pyruvate => valine / 2-oxobutanoate => isoleucine (M00019)
- Serine biosynthesis, glycerate-3P => serine (M00020)
- Cysteine biosynthesis, serine => cysteine (M00021)
- Tryptophan biosynthesis, chorismate => tryptophan (M00023)
- Histidine biosynthesis, PRPP => histidine (M00026)
- Ornithine biosynthesis, glutamate => ornithine (M00028)
- Citrate cycle, first carbon oxidation, oxaloacetate => 2-oxoglutarate (M00010)
- Glycolysis, core module involving three-carbon compounds (M00002)
- PRPP biosynthesis, ribose-5P => PRPP (M00005)
- Pentose phosphate pathway, non-oxidative phase, fructose-6P => ribose-5P (M00007)
- Proline biosynthesis, glutamate => proline (M00015)
- Lysine biosynthesis, succinyl-DAP pathway, aspartate => lysine (M00016)
- Methionine biosynthesis, aspartate => homoserine => methionine (M00017)
- Threonine biosynthesis, aspartate => homoserine => threonine (M00018)
- Isoleucine biosynthesis, threonine => 2-oxobutanoate => isoleucine (M00570)
- Leucine biosynthesis, 2-oxoisovalerate => 2-oxoisocaproate (M00432)
- Arginine biosynthesis, ornithine => arginine (M00844)
